SRR9206407.asm1 (Gibbons-Lab/2021_microbiome_course_data): Energy Production and Conversion
Organism: an organism or community that the file does not name
6 reactions and 5 genes.
The model file names no subsystems; reactions are grouped by the subsystem or pathway that their identifiers have in BiGG, VMH, KEGG or MetaCyc, so a group may be only a fragment of its pathway.

reaction | equation | compartment | EC | gene rule | PMID
ACS_1: Acetyl-CoA synthetase | Acetate + ATP + CoA → Acetyl-CoA + AMP + Diphosphate | cytosol | - | k141_5_41 | -
ICITRED: Isocitrate:NADP+ oxidoreductase (decarboxylating) | Isocitrate + NADP+ ⇌ H+ + NADPH + Oxalosuccinate | cytosol | - | k141_66_79 | -
OSUCCL: Oxalosuccinate carboxy-lyase (2-oxoglutarate-forming) | H+ + Oxalosuccinate → 2-Oxoglutarate + CO2 | cytosol | - | k141_66_79 | -
PFK_4: Phosphofructokinase (s7p) | ATP + Sedoheptulose 7-phosphate → ADP + Sedoheptulose 1,7-bisphosphate + H+ | cytosol | - | k141_66_84 | -
RBK_Dr_1: D-ribulokinase (reversible) | ATP + D-Ribulose → ADP + D-Ribulose 5-phosphate + H+ | cytosol | - | k141_16_12 | -
SUCD2: Succinate dehydrogenase dehydrogenase (menaquinone 8 as acceptor) | FAD + 2 H+ + Menaquinone 7 + Succinate → FADH2 + Fumarate + Menaquinol 7 | cytosol | - | k141_49_72 | -